AGORA2 Staphylococcus aureus M0077: Reactions with no subsystem
Organism: Staphylococcus aureus M0077
15 reactions and 20 genes.

reaction | equation | compartment | EC | gene rule | PMID
ATP synthase (four protons for one ATP) | ADP [cytosol] + 4 H+ [extracellular space] + phosphate [cytosol] → ATP [cytosol] + H2O [cytosol] + 3 H+ [cytosol] | several | 3.6.3.14 | UG1_RS17420 and UG1_RS17430 and UG1_RS17425 and UG1_RS17410 and unknown genes and UG1_RS17415 and unknown gene | -
cytochrome oxidase bd (ubiquinol-8: 2 protons) | 2 H+ [cytosol] + 0.5 O2 [cytosol] + Ubiquinol-8 [cytosol] → H2O [cytosol] + 2 H+ [extracellular space] + Ubiquinone-8 [cytosol] | several | 1.10.3.14 | 1158509.3.1565.peg or 1158509.3.1566.peg | -
hydrogenase (ubiquinone-8: 2 protons) | Hydrogen [cytosol] + 2 H+ [cytosol] + Ubiquinone-8 [cytosol] → 2 H+ [extracellular space] + Ubiquinol-8 [cytosol] | several | 1.12.99.6 | unknown genes and UG1_RS11905 and unknown genes | -
NADH dehydrogenase (ubiquinone-8 ) | H+ + NADH + Ubiquinone-8 → NAD+ + Ubiquinol-8 | cytosol | 1.6.5.3 | (UG1_RS11190 or UG1_RS11205) or UG1_RS08850 | -
Nitrate reductase (Ubiquinol-8) | 2 H+ [cytosol] + Nitrate [cytosol] + Ubiquinol-8 [cytosol] → H2O [cytosol] + 2 H+ [extracellular space] + Nitrite [cytosol] + Ubiquinone-8 [cytosol] | several | 1.7.99.4 | 1158509.3.229_3.peg or 1158509.3.230_4.peg or 1158509.3.231_2.peg or 1158509.3.232_1.peg | -
nitrite Reductase (NADH) | 5 H+ + 3 NADH + Nitrite → 2 H2O + 3 NAD+ + Ammonium | cytosol | 1.7.1.15 | 1158509.3.235_49.peg | -
Nitrite reductase (NADP) | 5 H+ + 3 NADPH + Nitrite → 2 H2O + 3 NADP+ + Ammonium | cytosol | 1.7.1.4 | 1158509.3.235_49.peg | -
Cytochrome oxidase, proton pump (Menaquinol) | 4 H+ [cytosol] + Menaquinol 8 [cytosol] + 0.5 O2 [cytosol] → H2O [cytosol] + 4 H+ [extracellular space] + Menaquinone 8 [cytosol] | several | 1.10.3.12 | 1158509.3.1537_10.peg or 1158509.3.1538_9.peg or 1158509.3.1539_11.peg or 1158509.3.1540_12.peg | -
NADH dehydrogenase (menaquinone-8 & 0 protons) | H+ + Menaquinone 8 + NADH → Menaquinol 8 + NAD+ | cytosol | 1.6.5.3 | (UG1_RS11190 or UG1_RS11205) or UG1_RS08850 | -
cytochrome oxidase bd (menaquinol-8: 2 protons) | 2 H+ [cytosol] + Menaquinol 8 [cytosol] + 0.5 O2 [cytosol] → H2O [cytosol] + 2 H+ [extracellular space] + Menaquinone 8 [cytosol] | several | 1.10.3.12 | 1158509.3.1565.peg or 1158509.3.1566.peg | -
bio1 | 0.0079397 10-Formyltetrahydrofolate + 0.0079397 2-Demethylmenaquinone 8 + 0.0079397 5-Methyltetrahydrofolate + 0.0079397 acyl carrier protein + 0.0018061 Peptidoglycan polymer (n subunits) + 0.0079397 Adenosylcobalamin + 0.0018061 Anteisoheptadecanoyllipoteichoic acid (n=24), linked, unsubstituted + 0.0018061 Anteisoheptadecanoyllipoteichoic acid (n=24), linked, N-acetyl-D-glucosamine + 0.0018061 Anteisoheptadecanoyllipoteichoic acid (n=24), linked, D-alanine substituted + 0.0018061 Anteisoheptadecanoyllipoteichoic acid (n=24), linked, glucose substituted + 0.26756 L-alanine + 0.0079397 S-Adenosyl-L-methionine + 0.1934 L-arginine + 0.14833 L-asparagine + 0.14833 L-aspartate + 41.2914 ATP + 0.0079397 calcium(2+) + 0.0079397 Chloride + 0.0085871 cardiolipin (tetraoctadecanoyl, n-C18:0) + 0.0085871 cardiolipin (14-methyl-hexadecanoyl, anteiso-C17) + 0.0085871 cardiolipin (15-methyl-hexadecanoyl, iso-C17) + 0.0079397 CoA + 0.0079397 Co2+ + 0.026124 CTP + 0.0079397 Cu2+ + 0.056954 L-cysteine + 0.017793 dATP + 0.0090847 dCTP + 0.0090847 dGTP + DNA replication + 0.017793 dTTP + 0.0079397 FAD + 0.0079397 Fe2+ + 0.0079397 Fe3+ + 0.261 L-glutamine + 0.261 L-glutamate + 0.40933 Glycine + 0.0018061 glycerol teichoic acid (n=45), linked, unsubstituted + 0.0018061 glycerol teichoic acid (n=45), linked, D-ala substituted + 0.0018061 glycerol teichoic acid (n=45), linked, glucose substituted + 0.0079397 Reduced glutathione + 0.042403 GTP + 41.257 H+ + 0.081948 L-histidine + 0.0018061 Isoheptadecanoyllipoteichoic acid (n=24), linked, unsubstituted + 0.0018061 Isoheptadecanoyllipoteichoic acid (n=24), linked, N-acetyl-D-glucosamine + 0.0018061 Isoheptadecanoyllipoteichoic acid (n=24), linked, D-alanine substituted + 0.0018061 Isoheptadecanoyllipoteichoic acid (n=24), linked, glucose substituted + 0.27043 L-isoleucine + 0.0079397 potassium + 0.34746 L-leucine + 0.3237 L-lysine + 0.1135 L-methionine + 0.0079397 magnesium + 0.0079397 Mn2+ + 0.0079397 Menaquinone 8 + 0.0079397 NAD+ + 0.0079397 NADP+ + 0.0085871 phosphatidylethanolamine (dioctadecanoyl, n-C18:0) + 0.0085871 Phosphatidylethanolamine (14-methyl-hexadecanoyl, anteiso-C17) + 0.0085871 Phosphatidylethanolamine (15-methyl-hexadecanoyl, iso-C17) + 0.0085871 Phosphatidylglycerol (dioctadecanoyl, n-C18:0) + 0.0085871 Phosphatidylglycerol (14-methyl-hexadecanoyl, anteiso-C17) + 0.0085871 Phosphatidylglycerol (15-methyl-hexadecanoyl, iso-C17) + 0.17619 L-phenylalanine + 0.0079397 Protoheme + 0.16103 L-proline + Protein biosynthesis + 0.0079397 Putrescine + 0.0079397 Pyridoxal 5-phosphate + 0.0079397 Ubiquinone-8 + 0.0079397 Riboflavin + RNA transcription + 0.21675 L-serine + 0.0079397 Siroheme + 0.0079397 sulfate + 0.0079397 Spermidine + 0.0018061 Stearoyllipoteichoic acid (n=24), linked, unsubstituted + 0.0018061 Stearoyllipoteichoic acid (n=24), linked, N-acetyl-D-glucosamine + 0.0018061 Stearoyllipoteichoic acid (n=24), linked, D-alanine substituted + 0.0018061 Stearoyllipoteichoic acid (n=24), linked, glucose substituted + 0.0018061 minor teichoic acid (acetylgalactosamine glucose phosphate, n=30) + 0.001806 teichuronic acid (GlcA + GalNac, 45 repeating unit) + 0.0079397 5,6,7,8-Tetrahydrofolate + 0.0079397 Thiamine diphosphate + 0.18684 L-threonine + 0.054496 L-tryptophan + 0.11104 L-tyrosine + 0.0018061 Undecaprenyl diphosphate + 0.001806 UDP-D-glucuronate + 0.028225 UTP + 0.30772 L-valine + 0.0079397 Zinc → 0.0072242 Peptidoglycan polymer (n-1 subunits) + 41.257 ADP + 0.0079397 apoprotein + Produced biomass + 0.0079397 Cobinamide + 0.0079397 5,6-Dimethylbenzimidazole + 45.354 H2O + 41.2491 phosphate + 0.1849 Diphosphate | cytosol | - | - | -
Nitrate reductase (Menaquinol-8) | 2 H+ [cytosol] + Menaquinol 8 [cytosol] + Nitrate [cytosol] → H2O [cytosol] + 2 H+ [extracellular space] + Menaquinone 8 [cytosol] + Nitrite [cytosol] | several | 1.7.99.4 | 1158509.3.229_3.peg or 1158509.3.230_4.peg or 1158509.3.231_2.peg or 1158509.3.232_1.peg | -
Trimethylamine N-oxide reductase (menaquinol 8) | H+ + Menaquinol 8 + Trimethylamine N-oxide → H2O + Menaquinone 8 + trimethylamine | cytosol | 1.6.6.9 | - | -
NADH dehydrogenase (demethylmenaquinone-8 & 0 protons) | 2-Demethylmenaquinone 8 + H+ + NADH → 2-Demethylmenaquinol 8 + NAD+ | cytosol | 1.6.5.3 | (UG1_RS11205 or UG1_RS11190) or UG1_RS08850 | -
Trimethylamine N-oxide reductase (demethylmenaquinol 8) | 2-Demethylmenaquinol 8 + H+ + Trimethylamine N-oxide → 2-Demethylmenaquinone 8 + H2O + trimethylamine | cytosol | 1.6.6.9 | - | -

Genes: UG1_RS17420, UG1_RS17430, UG1_RS17425, UG1_RS17410, UG1_RS17415, 1158509.3.1537_10.peg, 1158509.3.1538_9.peg, 1158509.3.1539_11.peg, 1158509.3.1540_12.peg, 1158509.3.1565.peg, 1158509.3.1566.peg, UG1_RS11905, UG1_RS11190, UG1_RS11205, UG1_RS08850, 1158509.3.229_3.peg, 1158509.3.230_4.peg, 1158509.3.231_2.peg, 1158509.3.232_1.peg, 1158509.3.235_49.peg